# Metabolic pathways - Listeria monocytogenes WSLC1042 (serotype 4b) (part 2 of 6)
KEGG pathway lmox01100
Organism: Listeria monocytogenes WSLC1042 (serotype 4b) (Prokaryotes > Bacteria > Bacilli > Listeria)
Derived from the reference map by orthology, which does not show that the pathway is active here.

Methionine biosynthesis, aspartate => homoserine => methionine (module M00017, complete in this genome):
6) From the product of step 3: L-Homoserine <=> O-Phospho-L-homoserine. ATP + L-Homoserine <=> ADP + O-Phospho-L-homoserine (R01771, EC 2.7.1.39). Catalysed by homoserine kinase: AX24_10680.
7) O-Phospho-L-homoserine <=> L-Cystathionine. Reaction R13363. No gene is listed for this step.
8) L-Cystathionine <=> L-Homocysteine. L-Cystathionine + H2O <=> L-Homocysteine + Ammonia + Pyruvate (R01286, EC 4.4.1.13). Catalysed by cysteine-S-conjugate beta-lyase: AX24_05965; cysteine-S-conjugate beta-lyase: AX24_09745.
9) L-Homocysteine <=> L-Methionine. 5-Methyltetrahydrofolate + L-Homocysteine <=> Tetrahydrofolate + L-Methionine (R00946, EC 2.1.1.13). Catalysed by methionine synthase / methylenetetrahydrofolate reductase (NADH): AX24_05960. Alternatively: 5-Methyltetrahydropteroyltri-L-glutamate + L-Homocysteine <=> Tetrahydropteroyltri-L-glutamate + L-Methionine (R04405, EC 2.1.1.14). Catalysed by 5-methyltetrahydropteroyltriglutamate--homocysteine methyltransferase: AX24_05975.

Menaquinone biosynthesis, chorismate (+ polyprenyl-PP) => menaquinol (module M00116, complete in this genome):
1) Chorismate <=> Isochorismate (R01717, EC 5.4.4.2). Catalysed by menaquinone-specific isochorismate synthase: AX24_05950.
2) Isochorismate <=> 2-Succinyl-5-enolpyruvyl-6-hydroxy-3-cyclohexene-1-carboxylate. Isochorismate + 2-Oxoglutarate <=> 2-Succinyl-5-enolpyruvyl-6-hydroxy-3-cyclohexene-1-carboxylate + CO2 (R08165, EC 2.2.1.9). Catalysed by 2-succinyl-5-enolpyruvyl-6-hydroxy-3-cyclohexene-1-carboxylate synthase: AX24_05945.
3) 2-Succinyl-5-enolpyruvyl-6-hydroxy-3-cyclohexene-1-carboxylate <=> (1R,6R)-6-Hydroxy-2-succinylcyclohexa-2,4-diene-1-carboxylate. 2-Succinyl-5-enolpyruvyl-6-hydroxy-3-cyclohexene-1-carboxylate <=> (1R,6R)-6-Hydroxy-2-succinylcyclohexa-2,4-diene-1-carboxylate + Pyruvate (R08166, EC 4.2.99.20). Catalysed by 2-succinyl-6-hydroxy-2,4-cyclohexadiene-1-carboxylate synthase: AX24_05940.
4) (1R,6R)-6-Hydroxy-2-succinylcyclohexa-2,4-diene-1-carboxylate <=> 2-Succinylbenzoate. 2-Succinylbenzoate + H2O <=> (1R,6R)-6-Hydroxy-2-succinylcyclohexa-2,4-diene-1-carboxylate (R04031, EC 4.2.1.113). Catalysed by o-succinylbenzoate synthase: AX24_10540.
5) 2-Succinylbenzoate <=> 2-Succinylbenzoyl-CoA. ATP + 2-Succinylbenzoate + CoA <=> AMP + Diphosphate + 2-Succinylbenzoyl-CoA (R04030, EC 6.2.1.26). Catalysed by o-succinylbenzoate---CoA ligase: AX24_05930.
6) 2-Succinylbenzoyl-CoA <=> 1,4-Dihydroxy-2-naphthoyl-CoA. 2-Succinylbenzoyl-CoA <=> 1,4-Dihydroxy-2-naphthoyl-CoA + H2O (R07263, EC 4.1.3.36). Catalysed by naphthoate synthase: AX24_05935.
7) 1,4-Dihydroxy-2-naphthoyl-CoA <=> 1,4-Dihydroxy-2-naphthoate. 1,4-Dihydroxy-2-naphthoyl-CoA + H2O <=> 1,4-Dihydroxy-2-naphthoate + CoA (R07262, EC 3.1.2.28). Catalysed by 1,4-dihydroxy-2-naphthoyl-CoA hydrolase: AX24_09830.
8) 1,4-Dihydroxy-2-naphthoate + all-trans-Polyprenyl diphosphate <=> Demethylmenaquinol. all-trans-Polyprenyl diphosphate + 1,4-Dihydroxy-2-naphthoate <=> Demethylmenaquinol + Diphosphate + CO2 (R10757, EC 2.5.1.74). Catalysed by 1,4-dihydroxy-2-naphthoate polyprenyltransferase: AX24_05955.
9) Demethylmenaquinol <=> Menaquinol. Demethylmenaquinol + S-Adenosyl-L-methionine <=> Menaquinol + S-Adenosyl-L-homocysteine (R09736, EC 2.1.1.163). Catalysed by demethylmenaquinone methyltransferase / 2-methoxy-6-polyprenyl-1,4-benzoquinol methylase: AX24_07430.

C5 isoprenoid biosynthesis, non-mevalonate pathway (module M00096, complete in this genome):
1) D-Glyceraldehyde 3-phosphate + Pyruvate <=> 1-Deoxy-D-xylulose 5-phosphate. Pyruvate + D-Glyceraldehyde 3-phosphate <=> 1-Deoxy-D-xylulose 5-phosphate + CO2 (R05636, EC 2.2.1.7). Catalysed by 1-deoxy-D-xylulose-5-phosphate synthase: AX24_04285.
2) 1-Deoxy-D-xylulose 5-phosphate <=> 2-C-Methyl-D-erythritol 4-phosphate. 2-C-Methyl-D-erythritol 4-phosphate + NADP+ <=> 1-Deoxy-D-xylulose 5-phosphate + NADPH + H+ (R05688, EC 1.1.1.267). Catalysed by 1-deoxy-D-xylulose-5-phosphate reductoisomerase: AX24_04040.
3) 2-C-Methyl-D-erythritol 4-phosphate <=> 4-(Cytidine 5'-diphospho)-2-C-methyl-D-erythritol. 2-C-Methyl-D-erythritol 4-phosphate + CTP <=> 4-(Cytidine 5'-diphospho)-2-C-methyl-D-erythritol + Diphosphate (R05633, EC 2.7.7.60). Catalysed by 2-C-methyl-D-erythritol 4-phosphate cytidylyltransferase: AX24_13880.
4) 4-(Cytidine 5'-diphospho)-2-C-methyl-D-erythritol <=> 2-Phospho-4-(cytidine 5'-diphospho)-2-C-methyl-D-erythritol. 4-(Cytidine 5'-diphospho)-2-C-methyl-D-erythritol + ATP <=> 2-Phospho-4-(cytidine 5'-diphospho)-2-C-methyl-D-erythritol + ADP (R05634, EC 2.7.1.148). Catalysed by 4-diphosphocytidyl-2-C-methyl-D-erythritol kinase: ipk (AX24_13555).
5) 2-Phospho-4-(cytidine 5'-diphospho)-2-C-methyl-D-erythritol <=> 2-C-Methyl-D-erythritol 2,4-cyclodiphosphate. 2-Phospho-4-(cytidine 5'-diphospho)-2-C-methyl-D-erythritol <=> 2-C-Methyl-D-erythritol 2,4-cyclodiphosphate + CMP (R05637, EC 4.6.1.12). Catalysed by 2-C-methyl-D-erythritol 2,4-cyclodiphosphate synthase: AX24_13885.
6) 2-C-Methyl-D-erythritol 2,4-cyclodiphosphate <=> 1-Hydroxy-2-methyl-2-butenyl 4-diphosphate. 2-C-Methyl-D-erythritol 2,4-cyclodiphosphate + 2 Reduced ferredoxin <=> 1-Hydroxy-2-methyl-2-butenyl 4-diphosphate + H2O + 2 Oxidized ferredoxin (R08689, EC 1.17.7.1). Catalysed by (E)-4-hydroxy-3-methylbut-2-enyl-diphosphate synthase: AX24_04695. Alternatively: 1-Hydroxy-2-methyl-2-butenyl 4-diphosphate + H2O + Oxidized flavodoxin <=> 2-C-Methyl-D-erythritol 2,4-cyclodiphosphate + Reduced flavodoxin (R10859, EC 1.17.7.3). Catalysed by (E)-4-hydroxy-3-methylbut-2-enyl-diphosphate synthase: AX24_04695.
7) 1-Hydroxy-2-methyl-2-butenyl 4-diphosphate <=> Isopentenyl diphosphate. 1-Hydroxy-2-methyl-2-butenyl 4-diphosphate + 2 Reduced ferredoxin + 2 H+ <=> Isopentenyl diphosphate + 2 Oxidized ferredoxin + H2O (R05884, EC 1.17.7.4). Catalysed by 4-hydroxy-3-methylbut-2-en-1-yl diphosphate reductase: AX24_04745.
8) Isopentenyl diphosphate <=> Dimethylallyl diphosphate (R01123, EC 5.3.3.2). Catalysed by isopentenyl-diphosphate Delta-isomerase: AX24_04390.

Heme biosynthesis, bacteria, glutamyl-tRNA => coproporphyrin III => heme (module M00926, complete in this genome):
1) L-Glutamyl-tRNA(Glu) <=> (S)-4-Amino-5-oxopentanoate. L-Glutamyl-tRNA(Glu) + NADPH + H+ <=> (S)-4-Amino-5-oxopentanoate + tRNA(Glu) + NADP+ (R04109, EC 1.2.1.70). Catalysed by glutamyl-tRNA reductase: AX24_05300.
2) (S)-4-Amino-5-oxopentanoate <=> 5-Aminolevulinate. 5-Aminolevulinate <=> (S)-4-Amino-5-oxopentanoate (R02272, EC 5.4.3.8). Catalysed by glutamate-1-semialdehyde 2,1-aminomutase: AX24_05280, AX24_06120.
3) 5-Aminolevulinate <=> Porphobilinogen. 2 5-Aminolevulinate <=> Porphobilinogen + 2 H2O (R00036, EC 4.2.1.24). Catalysed by porphobilinogen synthase: AX24_05285.
4) Porphobilinogen <=> Hydroxymethylbilane. 4 Porphobilinogen + H2O <=> Hydroxymethylbilane + 4 Ammonia (R00084, EC 2.5.1.61). Catalysed by hydroxymethylbilane synthase: AX24_05295.
5) Hydroxymethylbilane <=> Uroporphyrinogen III. Hydroxymethylbilane <=> Uroporphyrinogen III + H2O (R03165, EC 4.2.1.75). Catalysed by uroporphyrinogen-III synthase: AX24_05290; uroporphyrinogen III methyltransferase / synthase: AX24_03385.
6) Uroporphyrinogen III <=> Coproporphyrinogen III. Uroporphyrinogen III <=> Coproporphyrinogen III + 4 CO2 (R03197, EC 4.1.1.37). Catalysed by uroporphyrinogen decarboxylase: AX24_08970.
7) Coproporphyrinogen III <=> Coproporphyrin III. Coproporphyrinogen III + 3 Oxygen <=> Coproporphyrin III + 3 Hydrogen peroxide (R04178, EC 1.3.3.15). Catalysed by protoporphyrinogen/coproporphyrinogen III oxidase: AX24_01765.
8) Coproporphyrin III <=> Fe-coproporphyrin III. Fe-coproporphyrin III + 2 H+ <=> Coproporphyrin III + Fe2+ (R11329, EC 4.99.1.9). Catalysed by protoporphyrin/coproporphyrin ferrochelatase: AX24_08965.
9) Fe-coproporphyrin III <=> Heme. Fe-coproporphyrin III + 2 Hydrogen peroxide <=> Heme + 2 CO2 + 4 H2O (R11522, EC 1.3.98.5). Catalysed by hydrogen peroxide-dependent heme synthase: AX24_08430.

Deoxyribonucleotide biosynthesis, ADP/GDP/CDP/UDP => dATP/dGTP/dCTP/dUTP (module M00053, complete in this genome):
1) ADP <=> dADP. dADP + Thioredoxin disulfide + H2O <=> Thioredoxin + ADP (R02017, EC 1.17.4.1). Catalysed by ribonucleoside-diphosphate reductase alpha chain: AX24_08675; ribonucleoside-diphosphate reductase beta chain: AX24_08670.
2) dADP <=> dATP. ATP + dADP <=> ADP + dATP (R01137, EC 2.7.4.6). Catalysed by nucleoside-diphosphate kinase: AX24_07420.
3) New starting compound: GDP <=> dGDP. dGDP + Thioredoxin disulfide + H2O <=> GDP + Thioredoxin (R02019, EC 1.17.4.1). Catalysed by ribonucleoside-diphosphate reductase alpha chain: AX24_08675; ribonucleoside-diphosphate reductase beta chain: AX24_08670.
4) dGDP <=> dGTP. ATP + dGDP <=> ADP + dGTP (R01857, EC 2.7.4.6). Catalysed by nucleoside-diphosphate kinase: AX24_07420.
5) New starting compound: CDP <=> dCDP. dCDP + Thioredoxin disulfide + H2O <=> Thioredoxin + CDP (R02024, EC 1.17.4.1). Catalysed by ribonucleoside-diphosphate reductase alpha chain: AX24_08675; ribonucleoside-diphosphate reductase beta chain: AX24_08670.
6) dCDP <=> dCTP. ATP + dCDP <=> ADP + dCTP (R02326, EC 2.7.4.6). Catalysed by nucleoside-diphosphate kinase: AX24_07420.
7) New starting compound: UDP <=> dUDP. dUDP + Thioredoxin disulfide + H2O <=> Thioredoxin + UDP (R02018, EC 1.17.4.1). Catalysed by ribonucleoside-diphosphate reductase alpha chain: AX24_08675; ribonucleoside-diphosphate reductase beta chain: AX24_08670.
8) dUDP <=> dUTP. ATP + dUDP <=> ADP + dUTP (R02331, EC 2.7.4.6). Catalysed by nucleoside-diphosphate kinase: AX24_07420.

Shikimate pathway, phosphoenolpyruvate + erythrose-4P => chorismate (module M00022, complete in this genome):
1) Phosphoenolpyruvate + D-Erythrose 4-phosphate <=> 2-Dehydro-3-deoxy-D-arabino-heptonate 7-phosphate. Phosphoenolpyruvate + D-Erythrose 4-phosphate + H2O <=> 2-Dehydro-3-deoxy-D-arabino-heptonate 7-phosphate + Orthophosphate (R01826, EC 2.5.1.54). Catalysed by 3-deoxy-7-phosphoheptulonate synthase / chorismate mutase: AX24_05535.
2) 2-Dehydro-3-deoxy-D-arabino-heptonate 7-phosphate <=> 3-Dehydroquinate. 2-Dehydro-3-deoxy-D-arabino-heptonate 7-phosphate <=> 3-Dehydroquinate + Orthophosphate (R03083, EC 4.2.3.4). Catalysed by 3-dehydroquinate synthase: AX24_07410.
3) 3-Dehydroquinate <=> 3-Dehydroshikimate. 3-Dehydroquinate <=> 3-Dehydroshikimate + H2O (R03084, EC 4.2.1.10). Catalysed by 3-dehydroquinate dehydratase I: AX24_15375.
4) 3-Dehydroshikimate <=> Shikimate. Shikimate + NADP+ <=> 3-Dehydroshikimate + NADPH + H+ (R02413, EC 1.1.1.25). Catalysed by shikimate dehydrogenase: AX24_04945.
5) Shikimate <=> Shikimate 3-phosphate. ATP + Shikimate <=> ADP + Shikimate 3-phosphate (R02412, EC 2.7.1.71). Catalysed by shikimate kinase: AX24_06465.
6) Shikimate 3-phosphate <=> 5-O-(1-Carboxyvinyl)-3-phosphoshikimate. Phosphoenolpyruvate + Shikimate 3-phosphate <=> Orthophosphate + 5-O-(1-Carboxyvinyl)-3-phosphoshikimate (R03460, EC 2.5.1.19). Catalysed by 3-phosphoshikimate 1-carboxyvinyltransferase: AX24_07390.
7) 5-O-(1-Carboxyvinyl)-3-phosphoshikimate <=> Chorismate. 5-O-(1-Carboxyvinyl)-3-phosphoshikimate <=> Chorismate + Orthophosphate (R01714, EC 4.2.3.5). Catalysed by chorismate synthase: AX24_07415.

Citrate cycle, first carbon oxidation, oxaloacetate => 2-oxoglutarate (module M00010, complete in this genome):
1) Oxaloacetate + Acetyl-CoA <=> Citrate. Citrate + CoA <=> Acetyl-CoA + H2O + Oxaloacetate (R00351, EC 2.3.3.1, 2.3.3.5). Catalysed by citrate synthase: AX24_05355.
2) Citrate <=> Isocitrate. Citrate <=> cis-Aconitate + H2O (R01325, EC 4.2.1.3). Catalysed by aconitate hydratase: AX24_05750. Then: Isocitrate <=> cis-Aconitate + H2O (R01900, EC 4.2.1.3). Catalysed by aconitate hydratase: AX24_05750. Alternatively: Citrate <=> Isocitrate (R01324, EC 4.2.1.3). Catalysed by aconitate hydratase: AX24_05750.
3) Isocitrate <=> 2-Oxoglutarate. Isocitrate + NADP+ <=> Oxalosuccinate + NADPH + H+ (R01899, EC 1.1.1.42). Catalysed by isocitrate dehydrogenase: AX24_05350. Then: Oxalosuccinate <=> 2-Oxoglutarate + CO2 (R00268, EC 1.1.1.42). Catalysed by isocitrate dehydrogenase: AX24_05350. Alternatively: Isocitrate + NADP+ <=> 2-Oxoglutarate + CO2 + NADPH + H+ (R00267, EC 1.1.1.42). Catalysed by isocitrate dehydrogenase: AX24_05350.

UDP-MurNAc biosynthesis, Fru-6P => UDP-MurNAc (module M00995, complete in this genome):
1) D-Fructose 6-phosphate <=> D-Glucosamine 6-phosphate. L-Glutamine + D-Fructose 6-phosphate <=> L-Glutamate + D-Glucosamine 6-phosphate (R00768, EC 2.6.1.16). Catalysed by glutamine---fructose-6-phosphate transaminase (isomerizing): AX24_01000.
2) D-Glucosamine 6-phosphate <=> alpha-D-Glucosamine 1-phosphate. alpha-D-Glucosamine 1-phosphate <=> D-Glucosamine 6-phosphate (R02060, EC 5.4.2.10). Catalysed by phosphoglucosamine mutase: AX24_08455.
3) alpha-D-Glucosamine 1-phosphate <=> N-Acetyl-alpha-D-glucosamine 1-phosphate. Acetyl-CoA + alpha-D-Glucosamine 1-phosphate <=> CoA + N-Acetyl-alpha-D-glucosamine 1-phosphate (R05332, EC 2.3.1.157). Catalysed by bifunctional UDP-N-acetylglucosamine pyrophosphorylase / glucosamine-1-phosphate N-acetyltransferase: glmU (AX24_13600).
4) N-Acetyl-alpha-D-glucosamine 1-phosphate <=> UDP-N-acetyl-alpha-D-glucosamine. UTP + N-Acetyl-alpha-D-glucosamine 1-phosphate <=> Diphosphate + UDP-N-acetyl-alpha-D-glucosamine (R00416, EC 2.7.7.23). Catalysed by bifunctional UDP-N-acetylglucosamine pyrophosphorylase / glucosamine-1-phosphate N-acetyltransferase: glmU.
5) UDP-N-acetyl-alpha-D-glucosamine <=> UDP-N-acetyl-3-(1-carboxyvinyl)-D-glucosamine. Phosphoenolpyruvate + UDP-N-acetyl-alpha-D-glucosamine <=> UDP-N-acetyl-3-(1-carboxyvinyl)-D-glucosamine + Orthophosphate (R00660, EC 2.5.1.7). Catalysed by UDP-N-acetylglucosamine 1-carboxyvinyltransferase: AX24_10575, AX24_10710.
6) UDP-N-acetyl-3-(1-carboxyvinyl)-D-glucosamine <=> UDP-N-acetylmuramate. UDP-N-acetylmuramate + NAD+ <=> UDP-N-acetyl-3-(1-carboxyvinyl)-D-glucosamine + NADH + H+ (R03191, EC 1.3.1.98). Catalysed by UDP-N-acetylmuramate dehydrogenase: murB (AX24_04585). Alternatively: UDP-N-acetylmuramate + NADP+ <=> UDP-N-acetyl-3-(1-carboxyvinyl)-D-glucosamine + NADPH + H+ (R03192, EC 1.3.1.98). Catalysed by UDP-N-acetylmuramate dehydrogenase: murB.

Tryptophan biosynthesis, chorismate => tryptophan (module M00023, complete in this genome):
1) Chorismate <=> Anthranilate. Chorismate + Ammonia <=> Anthranilate + Pyruvate + H2O (R00985, EC 4.1.3.27). Catalysed by anthranilate synthase component I: AX24_05710; anthranilate synthase component II: AX24_05705. Alternatively: Chorismate + L-Glutamine <=> Anthranilate + Pyruvate + L-Glutamate (R00986, EC 4.1.3.27). Catalysed by anthranilate synthase component I: AX24_05710; anthranilate synthase component II: AX24_05705.
2) Anthranilate <=> N-(5-Phospho-D-ribosyl)anthranilate. N-(5-Phospho-D-ribosyl)anthranilate + Diphosphate <=> Anthranilate + 5-Phospho-alpha-D-ribose 1-diphosphate (R01073, EC 2.4.2.18). Catalysed by anthranilate phosphoribosyltransferase: AX24_05700.
3) N-(5-Phospho-D-ribosyl)anthranilate <=> 1-(2-Carboxyphenylamino)-1-deoxy-D-ribulose 5-phosphate (R03509, EC 5.3.1.24). Catalysed by phosphoribosylanthranilate isomerase: AX24_05690.
4) 1-(2-Carboxyphenylamino)-1-deoxy-D-ribulose 5-phosphate <=> Indoleglycerol phosphate. 1-(2-Carboxyphenylamino)-1-deoxy-D-ribulose 5-phosphate <=> Indoleglycerol phosphate + CO2 + H2O (R03508, EC 4.1.1.48). Catalysed by indole-3-glycerol phosphate synthase: AX24_05695.
5) Indoleglycerol phosphate <=> L-Tryptophan. L-Serine + Indoleglycerol phosphate <=> L-Tryptophan + D-Glyceraldehyde 3-phosphate + H2O (R02722, EC 4.2.1.20). Catalysed by tryptophan synthase alpha chain: AX24_05680; tryptophan synthase beta chain: AX24_05685.

Pyrimidine deoxyribonucleotide biosynthesis, UDP => dTTP (module M00938, complete in this genome):
1) UDP <=> dUDP. Reaction R02018 (AX24_08675, AX24_08670), as in step 7 of module M00053.
2) dUDP <=> dUTP. Reaction R02331 (AX24_07420), as in step 8 of module M00053.
3) dUTP <=> dUMP. dUTP + H2O <=> dUMP + Diphosphate (R02100, EC 3.6.1.23). Catalysed by dUTP diphosphatase: AX24_06155.
4) dUMP <=> dTMP. dUMP + 5,10-Methylenetetrahydrofolate <=> Dihydrofolate + dTMP (R02101, EC 2.1.1.45). Catalysed by thymidylate synthase: AX24_07140.
5) dTMP <=> dTDP. ATP + dTMP <=> ADP + dTDP (R02094, EC 2.7.4.9). Catalysed by dTMP kinase: AX24_11535.
6) dTDP <=> dTTP. ATP + dTDP <=> ADP + dTTP (R02093, EC 2.7.4.6). Catalysed by nucleoside-diphosphate kinase: AX24_07420.

Ornithine biosynthesis, glutamate => ornithine (module M00028, complete in this genome):
1) L-Glutamate <=> N-Acetyl-L-glutamate. Acetyl-CoA + L-Glutamate <=> CoA + N-Acetyl-L-glutamate (R00259, EC 2.3.1.1). Catalysed by glutamate N-acetyltransferase / amino-acid N-acetyltransferase: AX24_05480.
2) N-Acetyl-L-glutamate <=> N-Acetyl-L-glutamate 5-phosphate. ATP + N-Acetyl-L-glutamate <=> ADP + N-Acetyl-L-glutamate 5-phosphate (R02649, EC 2.7.2.8). Catalysed by acetylglutamate kinase: AX24_05475.
3) N-Acetyl-L-glutamate 5-phosphate <=> N-Acetyl-L-glutamate 5-semialdehyde. N-Acetyl-L-glutamate 5-semialdehyde + Orthophosphate + NADP+ <=> N-Acetyl-L-glutamate 5-phosphate + NADPH + H+ (R03443, EC 1.2.1.38). Catalysed by N-acetyl-gamma-glutamyl-phosphate reductase: AX24_05485.
4) N-Acetyl-L-glutamate 5-semialdehyde <=> N-Acetylornithine. N-Acetylornithine + 2-Oxoglutarate <=> N-Acetyl-L-glutamate 5-semialdehyde + L-Glutamate (R02283, EC 2.6.1.11). Catalysed by acetylornithine/N-succinyldiaminopimelate aminotransferase: argD (AX24_05470).
5) N-Acetylornithine <=> L-Ornithine. N-Acetylornithine + L-Glutamate <=> L-Ornithine + N-Acetyl-L-glutamate (R02282, EC 2.3.1.35). Catalysed by glutamate N-acetyltransferase / amino-acid N-acetyltransferase: AX24_05480.

Guanine ribonucleotide biosynthesis, IMP => GDP,GTP (module M00050, complete in this genome):
1) IMP <=> Xanthosine 5'-phosphate. IMP + NAD+ + H2O <=> Xanthosine 5'-phosphate + NADH + H+ (R01130, EC 1.1.1.205). Catalysed by IMP dehydrogenase: AX24_11935, AX24_13275.
2) Xanthosine 5'-phosphate <=> GMP. ATP + Xanthosine 5'-phosphate + Ammonia <=> AMP + Diphosphate + GMP (R01230, EC 6.3.5.2). Catalysed by GMP synthase (glutamine-hydrolysing): AX24_02870. Alternatively: ATP + Xanthosine 5'-phosphate + L-Glutamine + H2O <=> AMP + Diphosphate + GMP + L-Glutamate (R01231, EC 6.3.5.2). Catalysed by GMP synthase (glutamine-hydrolysing): AX24_02870.
3) GMP <=> GDP. ATP + GMP <=> ADP + GDP (R00332, EC 2.7.4.8). Catalysed by guanylate kinase: AX24_06900.
4) GDP <=> GTP. ATP + GDP <=> ADP + GTP (R00330, EC 2.7.4.6). Catalysed by nucleoside-diphosphate kinase: AX24_07420.

Pyrimidine ribonucleotide biosynthesis, UMP => UDP/UTP,CDP/CTP (module M00052, complete in this genome):
1) UMP <=> UDP. ATP + UMP <=> ADP + UDP (R00158, EC 2.7.4.22). Catalysed by uridylate kinase: pyrH (AX24_04020).
2) UDP <=> UTP. ATP + UDP <=> ADP + UTP (R00156, EC 2.7.4.6). Catalysed by nucleoside-diphosphate kinase: AX24_07420.
3) UTP <=> CTP. ATP + UTP + Ammonia <=> ADP + Orthophosphate + CTP (R00571, EC 6.3.4.2). Catalysed by CTP synthase: AX24_10745. Alternatively: ATP + UTP + L-Glutamine + H2O <=> ADP + Orthophosphate + CTP + L-Glutamate (R00573, EC 6.3.4.2). Catalysed by CTP synthase: AX24_10745.
4) CTP <=> CDP. ATP + CDP <=> ADP + CTP (R00570, EC 2.7.4.6). Catalysed by nucleoside-diphosphate kinase: AX24_07420.

NAD biosynthesis, aspartate => quinolinate => NAD (module M00115, complete in this genome):
1) L-Aspartate <=> Iminoaspartate. L-Aspartate + Oxygen <=> Iminoaspartate + Hydrogen peroxide (R00481, EC 1.4.3.16). Catalysed by L-aspartate oxidase: AX24_07890.
2) Iminoaspartate <=> Quinolinate. Quinolinate + 2 H2O + Orthophosphate <=> Iminoaspartate + Glycerone phosphate (R04292, EC 2.5.1.72). Catalysed by quinolinate synthase: AX24_07900.
3) Quinolinate <=> Nicotinate D-ribonucleotide. Nicotinate D-ribonucleotide + Diphosphate + CO2 <=> Quinolinate + 5-Phospho-alpha-D-ribose 1-diphosphate (R03348, EC 2.4.2.19). Catalysed by nicotinate-nucleotide pyrophosphorylase (carboxylating): AX24_07895.
4) Nicotinate D-ribonucleotide <=> Deamino-NAD+. ATP + Nicotinate D-ribonucleotide <=> Diphosphate + Deamino-NAD+ (R03005, EC 2.7.7.18). Catalysed by nicotinate-nucleotide adenylyltransferase: AX24_04935.
5) Deamino-NAD+ <=> NAD+. ATP + Deamino-NAD+ + Ammonia <=> AMP + Diphosphate + NAD+ (R00189, EC 6.3.1.5). Catalysed by NAD+ synthase: nadE (AX24_02855).

Pantothenate biosynthesis, valine/L-aspartate => pantothenate (module M00119, complete in this genome):
1) L-Valine <=> 3-Methyl-2-oxobutanoic acid. Reaction R01214 (AX24_02275), as in step 5 of module M00019.
2) 3-Methyl-2-oxobutanoic acid <=> 2-Dehydropantoate. 5,10-Methylenetetrahydrofolate + 3-Methyl-2-oxobutanoic acid + H2O <=> Tetrahydrofolate + 2-Dehydropantoate (R01226, EC 2.1.2.11). Catalysed by 3-methyl-2-oxobutanoate hydroxymethyltransferase: AX24_07285.
3) 2-Dehydropantoate <=> (R)-Pantoate. (R)-Pantoate + NADP+ <=> 2-Dehydropantoate + NADPH + H+ (R02472, EC 1.1.1.169). Catalysed by 2-dehydropantoate 2-reductase: AX24_08055.
4) New starting compound: L-Aspartate <=> beta-Alanine. L-Aspartate <=> beta-Alanine + CO2 (R00489, EC 4.1.1.11, 4.1.1.15). Catalysed by aspartate 1-decarboxylase: AX24_07275; glutamate decarboxylase: AX24_09615, AX24_10075.
5) (R)-Pantoate + beta-Alanine <=> Pantothenate. ATP + (R)-Pantoate + beta-Alanine <=> AMP + Diphosphate + Pantothenate (R02473, EC 6.3.2.1). Catalysed by pantoate--beta-alanine ligase: AX24_07280.

Coenzyme A biosynthesis, pantothenate => CoA (module M00120, complete in this genome):
1) Pantothenate <=> D-4'-Phosphopantothenate. ATP + Pantothenate <=> ADP + D-4'-Phosphopantothenate (R03018, EC 2.7.1.33). Catalysed by type I pantothenate kinase: AX24_01990; type III pantothenate kinase: AX24_13720.
2) D-4'-Phosphopantothenate <=> (R)-4'-Phosphopantothenoyl-L-cysteine. CTP + D-4'-Phosphopantothenate + L-Cysteine <=> CMP + Diphosphate + (R)-4'-Phosphopantothenoyl-L-cysteine (R04231, EC 6.3.2.5). Catalysed by phosphopantothenoylcysteine decarboxylase / phosphopantothenate---cysteine ligase: AX24_06890.
3) (R)-4'-Phosphopantothenoyl-L-cysteine <=> Pantetheine 4'-phosphate. (R)-4'-Phosphopantothenoyl-L-cysteine <=> Pantetheine 4'-phosphate + CO2 (R03269, EC 4.1.1.36). Catalysed by phosphopantothenoylcysteine decarboxylase / phosphopantothenate---cysteine ligase: AX24_06890.
4) Pantetheine 4'-phosphate <=> Dephospho-CoA. ATP + Pantetheine 4'-phosphate <=> Diphosphate + Dephospho-CoA (R03035, EC 2.7.7.3). Catalysed by pantetheine-phosphate adenylyltransferase: coaD (AX24_08090).
5) Dephospho-CoA <=> CoA. ATP + Dephospho-CoA <=> ADP + CoA (R00130, EC 2.7.1.24). Catalysed by dephospho-CoA kinase: AX24_05335.

Molybdenum cofactor biosynthesis, GTP => molybdenum cofactor (module M00880, complete in this genome):
1) GTP <=> (8S)-3',8-Cyclo-7,8-dihydroguanosine 5'-triphosphate. GTP + S-Adenosyl-L-methionine + Reduced acceptor <=> (8S)-3',8-Cyclo-7,8-dihydroguanosine 5'-triphosphate + 5'-Deoxyadenosine + L-Methionine + Acceptor (R09394, EC 4.1.99.22). Catalysed by GTP 3',8-cyclase: AX24_02630.
2) (8S)-3',8-Cyclo-7,8-dihydroguanosine 5'-triphosphate <=> Precursor Z. (8S)-3',8-Cyclo-7,8-dihydroguanosine 5'-triphosphate + H2O <=> Precursor Z + Diphosphate (R11372, EC 4.6.1.17). Catalysed by cyclic pyranopterin monophosphate synthase: moaC (AX24_02625).
3) Precursor Z <=> Molybdopterin. Precursor Z + 2 Thiocarboxy-[sulfur-carrier protein] <=> Molybdopterin + 2 Sulfur-carrier protein (R09395, EC 2.8.1.12). Catalysed by molybdopterin synthase catalytic subunit: AX24_02615.
4) Molybdopterin <=> Adenylated molybdopterin. ATP + Molybdopterin <=> Diphosphate + Adenylated molybdopterin (R09726, EC 2.7.7.75). Catalysed by molybdopterin adenylyltransferase: AX24_02635.
5) Adenylated molybdopterin <=> Molybdoenzyme molybdenum cofactor. Adenylated molybdopterin + Molybdate <=> Molybdoenzyme molybdenum cofactor + AMP + H2O (R09735, EC 2.10.1.1). Catalysed by molybdopterin molybdotransferase: AX24_02605.

Adenine ribonucleotide biosynthesis, IMP => ADP,ATP (module M00049, complete in this genome):
1) IMP <=> N6-(1,2-Dicarboxyethyl)-AMP. GTP + IMP + L-Aspartate <=> GDP + Orthophosphate + N6-(1,2-Dicarboxyethyl)-AMP (R01135, EC 6.3.4.4). Catalysed by adenylosuccinate synthase: AX24_12820.
2) N6-(1,2-Dicarboxyethyl)-AMP <=> AMP. N6-(1,2-Dicarboxyethyl)-AMP <=> Fumarate + AMP (R01083, EC 4.3.2.2). Catalysed by adenylosuccinate lyase: AX24_06595.
3) AMP <=> ADP. ATP + AMP <=> 2 ADP (R00127, EC 2.7.4.3). Catalysed by adenylate kinase: AX24_11070.
4) ADP <=> ATP. ATP + NDP <=> ADP + Nucleoside triphosphate (R00331, EC 2.7.4.6). Catalysed by nucleoside-diphosphate kinase: AX24_07420.

C1-unit interconversion, prokaryotes (module M00140, complete in this genome):
1) Tetrahydrofolate <=> 5,10-Methylenetetrahydrofolate. 5,10-Methylenetetrahydrofolate + Glycine + H2O <=> Tetrahydrofolate + L-Serine (R00945, EC 2.1.2.1). Catalysed by glycine hydroxymethyltransferase: AX24_10650.
2) 5,10-Methylenetetrahydrofolate <=> 5,10-Methenyltetrahydrofolate. 5,10-Methylenetetrahydrofolate + NADP+ <=> 5,10-Methenyltetrahydrofolate + NADPH (R01220, EC 1.5.1.5). Catalysed by methylenetetrahydrofolate dehydrogenase (NADP+) / methenyltetrahydrofolate cyclohydrolase: AX24_04260.
3) 5,10-Methenyltetrahydrofolate <=> 10-Formyltetrahydrofolate. 5,10-Methenyltetrahydrofolate + H2O <=> 10-Formyltetrahydrofolate + H+ (R01655, EC 3.5.4.9). Catalysed by methylenetetrahydrofolate dehydrogenase (NADP+) / methenyltetrahydrofolate cyclohydrolase: AX24_04260.
4) 10-Formyltetrahydrofolate <=> Tetrahydrofolate. Tetrahydrofolate + Formate + ATP <=> ADP + Orthophosphate + 10-Formyltetrahydrofolate (R00943, EC 6.3.4.3). Catalysed by formate--tetrahydrofolate ligase: AX24_07150.

Glycine cleavage system (module M00621, complete in this genome):
1) Glycine + Lipoylprotein <=> [Protein]-S8-aminomethyldihydrolipoyllysine + CO2 (R03425, EC 1.4.4.2). Catalysed by glycine cleavage system P protein (glycine dehydrogenase) subunit 1: AX24_04205; glycine cleavage system P protein (glycine dehydrogenase) subunit 2: AX24_04210.
2) [Protein]-S8-aminomethyldihydrolipoyllysine + Tetrahydrofolate <=> Dihydrolipoylprotein + 5,10-Methylenetetrahydrofolate + Ammonia (R04125, EC 2.1.2.10). Catalysed by glycine cleavage system T protein (aminomethyltransferase): AX24_04200.
3) Dihydrolipoylprotein <=> Lipoylprotein. Dihydrolipoylprotein + NAD+ <=> Lipoylprotein + NADH + H+ (R03815, EC 1.8.1.4). Catalysed by dihydrolipoyl dehydrogenase: AX24_02675, AX24_04315.
4) From the substrate of step 2: Glycine + Tetrahydrofolate <=> Ammonia + 5,10-Methylenetetrahydrofolate. Glycine + Tetrahydrofolate + NAD+ <=> 5,10-Methylenetetrahydrofolate + Ammonia + CO2 + NADH + H+ (R01221, EC 1.4.1.27). Catalysed by glycine cleavage system P protein (glycine dehydrogenase) subunit 1: AX24_04205; glycine cleavage system P protein (glycine dehydrogenase) subunit 2: AX24_04210; dihydrolipoyl dehydrogenase: AX24_02675, AX24_04315; glycine cleavage system T protein (aminomethyltransferase): AX24_04200; glycine cleavage system H protein: AX24_10030.

Leucine biosynthesis, 2-oxoisovalerate => 2-oxoisocaproate (module M00432, complete in this genome):
1) 3-Methyl-2-oxobutanoic acid + Acetyl-CoA <=> alpha-Isopropylmalate. alpha-Isopropylmalate + CoA <=> Acetyl-CoA + 3-Methyl-2-oxobutanoic acid + H2O (R01213, EC 2.3.3.13). Catalysed by 2-isopropylmalate synthase: AX24_07700.
2) alpha-Isopropylmalate => (2R,3S)-3-Isopropylmalate. alpha-Isopropylmalate <=> 2-Isopropylmaleate + H2O (R03968, EC 4.2.1.33). Catalysed by 3-isopropylmalate/(R)-2-methylmalate dehydratase large subunit: AX24_07710; 3-isopropylmalate/(R)-2-methylmalate dehydratase small subunit: leuD (AX24_07715). Then: (2R,3S)-3-Isopropylmalate <=> 2-Isopropylmaleate + H2O (R04001, EC 4.2.1.33). Catalysed by 3-isopropylmalate/(R)-2-methylmalate dehydratase large subunit: AX24_07710; 3-isopropylmalate/(R)-2-methylmalate dehydratase small subunit: leuD.
3) (2R,3S)-3-Isopropylmalate <=> 4-Methyl-2-oxopentanoate. (2R,3S)-3-Isopropylmalate + NAD+ <=> (2S)-2-Isopropyl-3-oxosuccinate + NADH + H+ (R04426, EC 1.1.1.85). Catalysed by 3-isopropylmalate dehydrogenase: AX24_07705. Then: 4-Methyl-2-oxopentanoate + CO2 <=> (2S)-2-Isopropyl-3-oxosuccinate (R01652). Non-enzymatic.

Fatty acid biosynthesis, initiation (module M00082, complete in this genome):
1) Acetyl-CoA <=> Malonyl-CoA. ATP + Acetyl-CoA + HCO3- <=> ADP + Orthophosphate + Malonyl-CoA (R00742, EC 6.4.1.2). Catalysed by acetyl-CoA carboxylase, biotin carboxylase subunit: AX24_04245; acetyl-CoA carboxylase carboxyl transferase subunit alpha: AX24_05385; acetyl-CoA carboxylase carboxyl transferase subunit beta: AX24_05390; acetyl-CoA carboxylase biotin carboxyl carrier protein: AX24_04240.
2) Malonyl-CoA <=> Malonyl-[acyl-carrier protein]. Malonyl-CoA + Acyl-carrier protein <=> CoA + Malonyl-[acyl-carrier protein] (R01626, EC 2.3.1.39). Catalysed by [acyl-carrier-protein] S-malonyltransferase: AX24_06805.
3) From the substrate of step 1: Acetyl-CoA <=> Acetyl-[acyl-carrier protein]. Reaction R01624. No gene is listed for this step.
4) Acetyl-[acyl-carrier protein] + Malonyl-[acyl-carrier protein] <=> Acetoacetyl-[acp]. Reaction R04355 (AX24_08915), as in step 1 of module M00083.
* Alternative to steps 3-4: Acetyl-CoA + Malonyl-[acyl-carrier protein] <=> Acetoacetyl-[acp]. Acetyl-CoA + Malonyl-[acyl-carrier protein] <=> Acetoacetyl-[acp] + CoA + CO2 (R10707, EC 2.3.1.180). Catalysed by 3-oxoacyl-[acyl-carrier-protein] synthase III: AX24_08920.

Pyruvate oxidation, pyruvate => acetyl-CoA (module M00307, complete in this genome):
1) Pyruvate + Thiamin diphosphate => 2-(alpha-Hydroxyethyl)thiamine diphosphate. Pyruvate + Thiamin diphosphate <=> 2-(alpha-Hydroxyethyl)thiamine diphosphate + CO2 (R00014, EC 1.2.4.1, 2.2.1.6). Catalysed by pyruvate dehydrogenase E1 component subunit alpha: AX24_02660; pyruvate dehydrogenase E1 component subunit beta: AX24_02665; acetolactate synthase I/II/III large subunit: AX24_07680, AX24_07800; acetolactate synthase I/III small subunit: AX24_07685.
2) 2-(alpha-Hydroxyethyl)thiamine diphosphate + Enzyme N6-(lipoyl)lysine <=> [Dihydrolipoyllysine-residue acetyltransferase] S-acetyldihydrolipoyllysine + Thiamin diphosphate (R03270, EC 1.2.4.1). Catalysed by pyruvate dehydrogenase E1 component subunit alpha: AX24_02660; pyruvate dehydrogenase E1 component subunit beta: AX24_02665.
3) [Dihydrolipoyllysine-residue acetyltransferase] S-acetyldihydrolipoyllysine => Acetyl-CoA + Enzyme N6-(dihydrolipoyl)lysine. Acetyl-CoA + Enzyme N6-(dihydrolipoyl)lysine <=> CoA + [Dihydrolipoyllysine-residue acetyltransferase] S-acetyldihydrolipoyllysine (R02569, EC 2.3.1.12). Catalysed by pyruvate dehydrogenase E2 component (dihydrolipoyllysine-residue acetyltransferase): AX24_02670.
